Nitrogen metabolism in Leptospira borgpetersenii serovar Hardjo-bovis (strain JB197)
Subsystem of Path2Models BMID000000140308, a genome-scale metabolic model of Leptospira borgpetersenii serovar Hardjo-bovis (strain JB197). It holds 7 reactions and 5 genes.
The model assigns no subsystems; reactions are grouped by the KEGG pathway of their KEGG reaction, so a group may be only a fragment of its pathway. Arrows are two-way because the pipeline did not curate directions.

- H(+) + L-glutamine zwitterion + ADP + phosphate <-> NH4(+) + ATP + L-glutamate in the intracellular. L-Glutamate:ammonia ligase (ADP-forming) (EC 6.3.1.2), encoded by LBJ_1043. KEGG R00253.
- H(+) + 2-oxoglutarate + L-glutamine zwitterion + NADPH <-> NADP(+) + 2 L-glutamate in the intracellular. L-Glutamate:NADP+ oxidoreductase (transaminating) (EC 1.4.1.13), encoded by LBJ_0741 or LBJ_1882. KEGG R00114.
- H(+) + NADH(2-) + 2-oxoglutarate + L-glutamine zwitterion <-> NAD(+) + 2 L-glutamate in the intracellular. L-glutamate:NAD+ oxidoreductase (transaminating) (EC 1.4.1.14), encoded by LBJ_0741 or LBJ_1882. KEGG R00093.
- H2O + NAD(+) + L-glutamate <-> H(+) + NADH(2-) + NH4(+) + 2-oxoglutarate in the intracellular. L-glutamate:NAD+ oxidoreductase (deaminating) (EC 1.4.1.2, 1.4.1.3, 1.4.1.4), encoded by LBJ_0741 or LBJ_1882. KEGG R00243.
- H2O + NADP(+) + L-glutamate <-> H(+) + NH4(+) + 2-oxoglutarate + NADPH in the intracellular. L-Glutamate:NADP+ oxidoreductase (deaminating) (EC 1.4.1.13, 1.4.1.2, 1.4.1.3, 1.4.1.4), encoded by LBJ_0741 or LBJ_1882. KEGG R00248.
- H(+) + nitrite + H2O + flavin mononucleotide + acetaldehyde <-> FMNH2 + nitroethane + dioxygen in the intracellular. ethylnitronate:oxygen 2-oxidoreductase (nitrite-forming) (EC 1.13.12.16), encoded by LBJ_1721. KEGG R00025.
- H(+) + bicarbonate <-> CO(2) + H2O in the intracellular. carbonate hydro-lyase (carbon-dioxide-forming) (EC 1.6.5.4, 4.2.1.1), encoded by LBJ_0583. KEGG R00132, R10092.